AGORA2 Bacillus cereus VD131: Pentose phosphate pathway
Organism: Bacillus cereus VD131
23 reactions and 36 genes.

reaction | equation | compartment | EC | gene rule | PMID
Deoxyribokinase | ATP + 2-deoxy-D-ribose -> 2-deoxy-D-ribose 5-phosphate(2-) + ADP + proton | cytosol | 2.7.1.15 | IIS_RS08125 or WP_001132872.1 | -
2-Deoxy-D-ribose-5-phosphate acetaldehyde-lyase | 2-deoxy-D-ribose 5-phosphate(2-) <-> Acetaldehyde + Glyceraldehyde 3-phosphate | cytosol | 4.1.2.4 | IIS_RS14990 | -
Transaldolase | Glyceraldehyde 3-phosphate + Sedoheptulose 7-phosphate <-> D-Erythrose 4-phosphate + D-Fructose 6-phosphate | cytosol | 2.2.1.2 | 1053232.3.3528_41.peg or 1053232.3.581_41.peg | -
Sedoheptulose 1,7-bisphosphate D-glyceraldehyde-3-phosphate-lyase | Sedoheptulose 1,7-bisphosphate <-> Dihydroxyacetone phosphate + D-Erythrose 4-phosphate | cytosol | 4.1.2.13 | IIS_RS04355 | -
Transketolase | D-Erythrose 4-phosphate + D-xylulose 5-phosphate(2-) <-> D-Fructose 6-phosphate + Glyceraldehyde 3-phosphate | cytosol | 2.2.1.1 | 1053232.3.3530_42.peg or 1053232.3.3822_42.peg | -
D-xylulose-5-phosphate:thiamin diphosphate glycolaldehydetransferase | proton + Thiamine diphosphate + D-xylulose 5-phosphate(2-) <-> alpha,beta-Dihydroxyethyl-ThDP + Glyceraldehyde 3-phosphate | cytosol | - | WP_000366442.1 | -
Transketolase | alpha-D-Ribose 5-phosphate + D-xylulose 5-phosphate(2-) <-> Glyceraldehyde 3-phosphate + Sedoheptulose 7-phosphate | cytosol | 2.2.1.1 | 1053232.3.3530_42.peg or 1053232.3.3822_42.peg | -
ATPSedoheptulose 7-phosphate 1-phosphotransferase | ATP + Sedoheptulose 7-phosphate -> ADP + proton + Sedoheptulose 1,7-bisphosphate | cytosol | 2.7.1.11 | IIS_RS28790 or (IIS_RS05200 or IIS_RS05195 or WP_000148219.1) | -
2-Deoxy-D-Ribose 1-Phosphate 1, 5-Phosphomutase Ec:5.4.2.7 | 2-Deoxy-D-ribose 1-phosphate <-> 2-deoxy-D-ribose 5-phosphate(2-) | cytosol | 5.4.2.7 | (IIS_RS26175 or WP_001046072.1) or (WP_000902144.1 or IIS_RS17080) | -
beta-D-Glucose-6-phosphateNADP+ 1-oxoreductase | beta-D-glucose 6-phosphate + Nicotinamide adenine dinucleotide phosphate <-> 6-phospho-D-glucono-1,5-lactone + proton + Nicotinamide adenine dinucleotide phosphate - reduced | cytosol | 1.1.1.49 | 1053232.3.3531_46.peg | -
6-Phosphogluconolactonase | 6-phospho-D-glucono-1,5-lactone + Water -> 6-Phospho-D-gluconate + proton | cytosol | 3.1.1.31 | 1053232.3.3525_32.peg | -
Phosphogluconate Dehydrogenase | 6-Phospho-D-gluconate + Nicotinamide adenine dinucleotide phosphate -> Carbon dioxide + Nicotinamide adenine dinucleotide phosphate - reduced + D-ribulose 5-phosphate(2-) | cytosol | 1.1.1.351, 1.1.1.44 | 1053232.3.2414_18.peg or 1053232.3.3529_18.peg | -
Ribulose 5-Phosphate 3-Epimerase | D-ribulose 5-phosphate(2-) <-> D-xylulose 5-phosphate(2-) | cytosol | 5.1.3.1 | (WP_000589965.1 or IIS_RS25000) or (WP_000869430.1 or IIS_RS11995) | -
Ribose-5-Phosphate Isomerase | alpha-D-Ribose 5-phosphate <-> D-ribulose 5-phosphate(2-) | cytosol | 5.3.1.6 | 1053232.3.2946_39.peg or 1053232.3.6022_40.peg | -
glucose 6-phosphate dehydrogenase | D-Glucose 6-phosphate + Nicotinamide adenine dinucleotide phosphate -> 6-phospho-D-glucono-1,5-lactone + proton + Nicotinamide adenine dinucleotide phosphate - reduced | cytosol | - | 1053232.3.3531_46.peg | -
beta-D-Glucose:NAD+ 1-oxoreductase | beta D-glucose + Nicotinamide adenine dinucleotide <-> Gluconolactone + proton + Nicotinamide adenine dinucleotide - reduced | cytosol | 1.1.1.47 | 1053232.3.4230_16.peg or 1053232.3.5007_16.peg | -
D-Glucono-1,5-lactone lactonohydrolase | Gluconolactone + Water <-> D-gluconate + proton | cytosol | 3.1.1.17 | IIS_RS18575 | -
gluconokinase | ATP + D-gluconate -> 6-Phospho-D-gluconate + ADP + proton | cytosol | 2.7.1.12 | (IIS_RS22210 or IIS_RS16940) or (IIS_RS22210 or IIS_RS16940) | -
beta-D-Glucose:NADP+ 1-oxoreductase | beta D-glucose + Nicotinamide adenine dinucleotide phosphate <-> Gluconolactone + proton + Nicotinamide adenine dinucleotide phosphate - reduced | cytosol | 1.1.1.47 | 1053232.3.4230_16.peg or 1053232.3.5007_16.peg | -
Phosphopentomutase | alpha-D-Ribose 1-phosphate <-> alpha-D-Ribose 5-phosphate | cytosol | 5.4.2.-, 5.4.2.2, 5.4.2.7 | (WP_001046072.1 or IIS_RS26175) or (WP_000902144.1 or IIS_RS17080) | -
Phosphoribosylpyrophosphate Synthetase | ATP + alpha-D-Ribose 5-phosphate <-> AMP + proton + 5-Phospho-alpha-D-ribose 1-diphosphate | cytosol | 2.7.6.1 | IIS_RS00125 or WP_000107420.1 | -
Ribokinase | ATP + D-ribose -> ADP + proton + alpha-D-Ribose 5-phosphate | cytosol | 2.7.1.15 | IIS_RS08125 or WP_001132872.1 | -
D-Ribulokinase | ATP + D-ribulose -> ADP + proton + D-ribulose 5-phosphate(2-) | cytosol | 2.7.1.47 | IIS_RS06900 or WP_016107449.1 | -